Organism: Homo sapiens
Category: Metabolic

## Steps
1. NADH + Dihydroxyacetone phosphate + Hydrogen Ion => NAD + Glycerol 3-phosphate; catalysed by Glycerol-3-phosphate dehydrogenase [NAD(+)], cytoplasmic (GPD1)
2. Glycerol 3-phosphate + Erucoyl-CoA => Coenzyme A + LPA(22:1(13Z)/0:0); catalysed by Glycerol-3-phosphate acyltransferase 1, mitochondrial (GPAM)
3. LPA(22:1(13Z)/0:0) + Nervonoyl-CoA => Coenzyme A + PA(22:1(13Z)/24:1(15Z)); catalysed by 1-acyl-sn-glycerol-3-phosphate acyltransferase alpha (AGPAT1)
4. Water + PA(22:1(13Z)/24:1(15Z)) => DG(22:1(13Z)/24:1(15Z)/0:0) + Phosphate; catalysed by Phosphatidate phosphatase LPIN1 (LPIN1)
5. DG(22:1(13Z)/24:1(15Z)/0:0) + Linoleoyl-CoA => Coenzyme A + TG(22:1(13Z)/24:1(15Z)/18:2(9Z,12Z)); catalysed by Diacylglycerol O-acyltransferase 1 (DGAT1)

## Linked pathways
Glycolysis via Dihydroxyacetone phosphate

## Proteins
Glycerol-3-phosphate acyltransferase 1, mitochondrial (GPAM, Q9HCL2); Glycerol-3-phosphate dehydrogenase [NAD(+)], cytoplasmic (GPD1, P21695); 1-acyl-sn-glycerol-3-phosphate acyltransferase alpha (AGPAT1, Q99943); Diacylglycerol O-acyltransferase 1 (DGAT1, O75907); Phosphatidate phosphatase LPIN1 (LPIN1, Q14693)

## Metabolites
Coenzyme A; DG(22:1(13Z)/24:1(15Z)/0:0); Dihydroxyacetone phosphate; Erucoyl-CoA; Glycerol 3-phosphate; Hydrogen Ion; LPA(22:1(13Z)/0:0); Linoleoyl-CoA; NAD; NADH; Nervonoyl-CoA; PA(22:1(13Z)/24:1(15Z)); Phosphate; TG(22:1(13Z)/24:1(15Z)/18:2(9Z,12Z)); Water

## Summary
A triglyceride (TG, triacylglycerol, TAG, or triacylglyceride) is an ester derived from glycerol and three fatty acids. Triglycerides are the main constituents of body fat in humans and other animals, as well as vegetable fat. They are also present in the blood to enable the bidirectional transference of adipose fat and blood glucose from the liver, and are a major component of human skin oils. (Wikipedia) De novo biosynthesis of triglycerides is also known as the phosphatidic acid pathway, and it is mainly associated with the liver and adipose tissue. All membrane-localized enzymes are coloured dark green in the image. First, dihydroxyacetone phosphate (or glycerone phosphate) from glycolysis is used by the cytosolic enzyme glycerol-3-phosphate dehydrogenase [NAD(+)] to synthesize sn-glycerol 3-phosphate. Second, the mitochondrial outer membrane enzyme glycerol-3-phosphate acyltransferase esterifies an acyl-group to the sn-1 position of sn-glycerol 3-phosphate to form 1-acyl-sn-glycerol 3-phosphate (lysophosphatidic acid or LPA). The next three steps are localized to the endoplasmic reticulum membrane. The enzyme 1-acyl-sn-glycerol-3-phosphate acyltransferase converts LPA into phosphatidic acid (1,2-diacyl-sn-glycerol 3-phosphate) by esterifying an acyl-group to the sn-2 position of the glycerol backbone. Next, magnesium-dependent phosphatidate phosphatase catalyzes the conversion of phosphatidic acid into diacylglycerol. Last, the enzyme diacylglycerol O-acyltransferase synthesizes triacylglycerol from diacylglycerol and a fatty acyl-CoA.

## References
PMID 18238778, PMID 21873652, PMID 16214399, PMID 8944226, PMID 24549054, PMID 7772607, PMID 14702039, PMID 17974005

Pathway: De Novo Triacylglycerol Biosynthesis TG(22:1(13Z)/24:1(15Z)/18:2(9Z,12Z)) (SMP0023597, PW024472)